One subsystem of iEKO11_1354 (pascalaldo/bigg_models_data), a genome-scale metabolic model of an organism or community that the file does not name: 329 reactions and 244 genes (part 2 of 2).

reaction | equation | compartment | EC | gene rule | PMID
L-histidine transport via ABC system (periplasm) | H2O [cytosol] + ATP [cytosol] + L-Histidine [periplasm] → H+ [cytosol] + L-Histidine [cytosol] + Phosphate [cytosol] + ADP [cytosol] | several | 3.6.3.21 | EKO11_1456 and EKO11_1458 and EKO11_1459 and EKO11_1457 | -
L-histidine reversible transport via proton symport (periplasm) | H+ [periplasm] + L-Histidine [periplasm] ⇌ H+ [cytosol] + L-Histidine [cytosol] | several | - | EKO11_3804 | -
L-homoserineserine efflux via proton symport | H+ [periplasm] + L-Homoserine [cytosol] → H+ [cytosol] + L-Homoserine [periplasm] | several | - | EKO11_3073 or EKO11_4533 | -
3-(3-hydroxyphenyl)propionate transport via proton symport, reversible (periplasm) | H+ [periplasm] + 3-(3-hydroxy-phenyl)propionate [periplasm] ⇌ H+ [cytosol] + 3-(3-hydroxy-phenyl)propionate [cytosol] | several | - | EKO11_3489 | -
Hypoxanthine transport (periplasm) | Hypoxanthine [periplasm] ⇌ Hypoxanthine [cytosol] | several | - | - | -
L-idonate transport via proton symport, reversible (periplasm) | H+ [periplasm] + L-Idonate [periplasm] ⇌ H+ [cytosol] + L-Idonate [cytosol] | several | 3.6.3 | EKO11_4048 | -
L-isoleucine transport via ABC system (periplasm) | H2O [cytosol] + L-Isoleucine [periplasm] + ATP [cytosol] → H+ [cytosol] + Phosphate [cytosol] + L-Isoleucine [cytosol] + ADP [cytosol] | several | - | EKO11_0289 and EKO11_0288 and EKO11_0286 and EKO11_0281 and EKO11_0287 | -
L-isoleucine reversible transport via proton symport (periplasm) | H+ [periplasm] + L-Isoleucine [periplasm] ⇌ H+ [cytosol] + L-Isoleucine [cytosol] | several | - | EKO11_3448 | -
Na+/myo-inositol symporter (periplasm) | myo-Inositol [periplasm] + Sodium [periplasm] → myo-Inositol [cytosol] + Sodium [cytosol] | several | - | EKO11_0023 | -
inosine transport in via proton symport (periplasm) | Inosine [periplasm] + H+ [periplasm] → Inosine [cytosol] + H+ [cytosol] | several | - | EKO11_0764 | -
isethionate transport via ABC system (periplasm) | H2O [cytosol] + ATP [cytosol] + Isethionic acid [periplasm] → H+ [cytosol] + Isethionic acid [cytosol] + Phosphate [cytosol] + ADP [cytosol] | several | - | (EKO11_3480 and EKO11_3479 and EKO11_3478) or (EKO11_2894 and EKO11_2897 and EKO11_2896) | -
KDO(2)-lipid IV A transport via ABC system (periplasm) | KDO(2)-lipid IV(A) [cytosol] + H2O [cytosol] + ATP [cytosol] → H+ [cytosol] + KDO(2)-lipid IV(A) [periplasm] + Phosphate [cytosol] + ADP [cytosol] | several | - | EKO11_2916 | -
L-lactate reversible transport via proton symport (periplasm) | H+ [periplasm] + L-Lactate [periplasm] ⇌ H+ [cytosol] + L-Lactate [cytosol] | several | - | EKO11_0746 | -
L-alanyl-D-glutamate transport in via proton symport (periplasm) | H+ [periplasm] + L-alanine-D-glutamate [periplasm] → H+ [cytosol] + L-alanine-D-glutamate [cytosol] | several | - | EKO11_2140 or EKO11_0247 or EKO11_4188 or EKO11_3170 | -
L-alanyl-L-glutamate transport in via proton symport (periplasm) | H+ [periplasm] + L-alanine-L-glutamate [periplasm] → H+ [cytosol] + L-alanine-L-glutamate [cytosol] | several | - | EKO11_2140 or EKO11_0247 or EKO11_4188 or EKO11_3170 | -
L-leucine transport via ABC system (periplasm) | H2O [cytosol] + ATP [cytosol] + L-Leucine [periplasm] → H+ [cytosol] + L-Leucine [cytosol] + Phosphate [cytosol] + ADP [cytosol] | several | - | (EKO11_0289 and EKO11_0288 and EKO11_0286 and EKO11_0281 and EKO11_0287) or (EKO11_0289 and EKO11_0288 and EKO11_0286 and EKO11_0285 and EKO11_0287) | -
L-leucine reversible transport via proton symport (periplasm) | H+ [periplasm] + L-Leucine [periplasm] ⇌ H+ [cytosol] + L-Leucine [cytosol] | several | - | EKO11_3448 | -
Lipoate transport via proton symport (periplasm) | H+ [periplasm] + Lipoate [periplasm] → H+ [cytosol] + Lipoate [cytosol] | several | - | - | -
L-Lyxose transport via proton symport (periplasm) | H+ [periplasm] + L-Lyxose [periplasm] → L-Lyxose [cytosol] + H+ [cytosol] | several | - | EKO11_4449 | -
D-Malate transport via proton symport (2 H) (periplasm) | 2 H+ [periplasm] + D-Malate [periplasm] → 2 H+ [cytosol] + D-Malate [cytosol] | several | - | EKO11_0211 | -
maltohexaose transport via ABC system (periplasm) | Maltohexaose [periplasm] + H2O [cytosol] + ATP [cytosol] → H+ [cytosol] + Maltohexaose [cytosol] + Phosphate [cytosol] + ADP [cytosol] | several | - | EKO11_4289 and EKO11_4290 and EKO11_4291 and EKO11_4287 | -
maltopentaose transport via ABC system (periplasm) | H2O [cytosol] + Maltopentaose [periplasm] + ATP [cytosol] → H+ [cytosol] + Maltopentaose [cytosol] + Phosphate [cytosol] + ADP [cytosol] | several | - | EKO11_4289 and EKO11_4290 and EKO11_4291 and EKO11_4287 | -
Maltotriose transport via ABC system (periplasm) | H2O [cytosol] + Maltotriose [periplasm] + ATP [cytosol] → H+ [cytosol] + Phosphate [cytosol] + ADP [cytosol] + Maltotriose [cytosol] | several | 3.6.3 | EKO11_4289 and EKO11_4290 and EKO11_4291 and EKO11_4287 | -
maltotetraose transport via ABC system (periplasm) | H2O [cytosol] + Maltotetraose [periplasm] + ATP [cytosol] → H+ [cytosol] + Phosphate [cytosol] + ADP [cytosol] + Maltotetraose [cytosol] | several | 3.6.3 | EKO11_4289 and EKO11_4290 and EKO11_4291 and EKO11_4287 | -
maltose transport via ABC system (periplasm) | H2O [cytosol] + ATP [cytosol] + Maltose [periplasm] → H+ [cytosol] + Maltose [cytosol] + Phosphate [cytosol] + ADP [cytosol] | several | 3.6.3.19 | EKO11_4289 and EKO11_4290 and EKO11_4291 and EKO11_4287 | -
maltose transport via PEP:Pyr PTS (periplasm) | Maltose [periplasm] + Phosphoenolpyruvate [cytosol] → Pyruvate [cytosol] + Maltose 6'-phosphate [cytosol] | several | - | EKO11_1311 and EKO11_2155 and EKO11_1313 and EKO11_1312 | -
Mannose-6-phosphate transport via phosphate antiport (periplasm) | D-Mannose 6-phosphate [periplasm] + 2 Phosphate [cytosol] → D-Mannose 6-phosphate [cytosol] + 2 Phosphate [periplasm] | several | - | EKO11_0037 | -
2-O-alpha-mannosyl-D-glycerate transport via PEP:Pyr PTS (periplasm) | 2(alpha-D-Mannosyl)-D-glycerate [periplasm] + Phosphoenolpyruvate [cytosol] → Pyruvate [cytosol] + 2(alpha-D-Mannosyl-6-phosphate)-D-glycerate [cytosol] | several | - | EKO11_3149 and EKO11_1313 and EKO11_1312 | -
D-mannose transport via PEP:Pyr PTS (periplasm) | Phosphoenolpyruvate [cytosol] + D-Mannose [periplasm] → Pyruvate [cytosol] + D-Mannose 6-phosphate [cytosol] | several | - | EKO11_1955 and EKO11_1954 and EKO11_1953 and EKO11_1313 and EKO11_1312 | -
Methanol reversible transport via diffusion (periplasm) | Methanol [periplasm] ⇌ Methanol [cytosol] | several | - | none (spontaneous) | -
D-methionine transport via ABC system (periplasm) | H2O [cytosol] + D-Methionine [periplasm] + ATP [cytosol] → H+ [cytosol] + D-Methionine [cytosol] + Phosphate [cytosol] + ADP [cytosol] | several | - | EKO11_3719 and EKO11_3718 and EKO11_3720 | -
L-methionine S-oxide transport via ABC system (periplasm) | H2O [cytosol] + L-Methionine Sulfoxide [periplasm] + ATP [cytosol] → H+ [cytosol] + L-Methionine Sulfoxide [cytosol] + Phosphate [cytosol] + ADP [cytosol] | several | - | - | -
L-methionine R-oxide transport via ABC system (periplasm) | L-methionine-R-sulfoxide [periplasm] + H2O [cytosol] + ATP [cytosol] → H+ [cytosol] + L-methionine-R-sulfoxide [cytosol] + Phosphate [cytosol] + ADP [cytosol] | several | - | - | -
L-methionine transport via ABC system (periplasm) | L-Methionine [periplasm] + H2O [cytosol] + ATP [cytosol] → H+ [cytosol] + L-Methionine [cytosol] + Phosphate [cytosol] + ADP [cytosol] | several | - | EKO11_3719 and EKO11_3718 and EKO11_3720 | -
mannitol transport via PEP:Pyr PTS (periplasm) | Phosphoenolpyruvate [cytosol] + D-Mannitol [periplasm] → Pyruvate [cytosol] + D-Mannitol 1-phosphate [cytosol] | several | - | EKO11_0124 and EKO11_1313 and EKO11_1312 | -
manganese (Mn+2) transport in via proton symport (periplasm) | H+ [periplasm] + Mn2+ [periplasm] → H+ [cytosol] + Mn2+ [cytosol] | several | - | EKO11_1327 | -
methanesulfonate transport via ABC system (periplasm) | H2O [cytosol] + methanesulfonate [periplasm] + ATP [cytosol] → H+ [cytosol] + Phosphate [cytosol] + ADP [cytosol] + methanesulfonate [cytosol] | several | - | EKO11_2894 and EKO11_2897 and EKO11_2896 | -
Nicotinic acid uptake (periplasm) | Nicotinate [periplasm] → Nicotinate [cytosol] | several | - | - | -
NMN permease (periplasm) | NMN [periplasm] → NMN [cytosol] | several | - | EKO11_3135 | -
NMN transport via NMN glycohydrolase (periplasm) | H2O [cytosol] + NMN [periplasm] → alpha-D-Ribose 5-phosphate [cytosol] + H+ [cytosol] + Nicotinamide [cytosol] | several | 3.2.2.14 | - | -
Orotate transport via proton symport (2 H) (periplasm) | Orotate [periplasm] + 2 H+ [periplasm] → 2 H+ [cytosol] + Orotate [cytosol] | several | - | EKO11_0211 | -
phosphatidate transport via ABC system (n-C12:0, periplasm) | 1,2-didodecanoyl-sn-glycerol 3-phosphate [cytosol] + H2O [cytosol] + ATP [cytosol] → 1,2-didodecanoyl-sn-glycerol 3-phosphate [periplasm] + H+ [cytosol] + Phosphate [cytosol] + ADP [cytosol] | several | - | EKO11_2916 | -
phosphatidate transport via ABC system (n-C14:0, periplasm) | H2O [cytosol] + 1,2-ditetradecanoyl-sn-glycerol 3-phosphate [cytosol] + ATP [cytosol] → H+ [cytosol] + Phosphate [cytosol] + 1,2-ditetradecanoyl-sn-glycerol 3-phosphate [periplasm] + ADP [cytosol] | several | - | EKO11_2916 | -
phosphatidate transport via ABC system (n-C14:1, periplasm) | 1,2-ditetradec-7-enoyl-sn-glycerol 3-phosphate [cytosol] + H2O [cytosol] + ATP [cytosol] → H+ [cytosol] + 1,2-ditetradec-7-enoyl-sn-glycerol 3-phosphate [periplasm] + Phosphate [cytosol] + ADP [cytosol] | several | - | EKO11_2916 | -
phosphatidate transport via ABC system (n-C16:0, periplasm) | H2O [cytosol] + ATP [cytosol] + 1,2-dihexadecanoyl-sn-glycerol 3-phosphate [cytosol] → H+ [cytosol] + ADP [cytosol] + 1,2-dihexadecanoyl-sn-glycerol 3-phosphate [periplasm] + Phosphate [cytosol] | several | - | EKO11_2916 | -
phosphatidate transport via ABC system (n-C16:1, periplasm) | 1,2-dihexadec-9-enoyl-sn-glycerol 3-phosphate [cytosol] + H2O [cytosol] + ATP [cytosol] → H+ [cytosol] + ADP [cytosol] + 1,2-dihexadec-9-enoyl-sn-glycerol 3-phosphate [periplasm] + Phosphate [cytosol] | several | - | EKO11_2916 | -
phosphatidate transport via ABC system (n-C18:0, periplasm) | H2O [cytosol] + ATP [cytosol] + 1,2-dioctadecanoyl-sn-glycerol 3-phosphate [cytosol] → H+ [cytosol] + 1,2-dioctadecanoyl-sn-glycerol 3-phosphate [periplasm] + Phosphate [cytosol] + ADP [cytosol] | several | - | EKO11_2916 | -
phosphatidate transport via ABC system (n-C18:1, periplasm) | H2O [cytosol] + ATP [cytosol] + 1,2-dioctadec-11-enoyl-sn-glycerol 3-phosphate [cytosol] → H+ [cytosol] + 1,2-dioctadec-11-enoyl-sn-glycerol 3-phosphate [periplasm] + Phosphate [cytosol] + ADP [cytosol] | several | - | EKO11_2916 | -
phenylacetaldehyde reversible transport via proton symport (periplasm) | H+ [periplasm] + Phenylacetaldehyde [periplasm] ⇌ Phenylacetaldehyde [cytosol] + H+ [cytosol] | several | - | - | -
phosphatidylethanolamine transport via ABC system (n-C12:0, periplasm) | H2O [cytosol] + phosphatidylethanolamine (didodecanoyl, n-C12:0) [cytosol] + ATP [cytosol] → H+ [cytosol] + Phosphate [cytosol] + ADP [cytosol] + phosphatidylethanolamine (didodecanoyl, n-C12:0) [periplasm] | several | - | EKO11_2916 | -
phosphatidylethanolamine transport via ABC system (n-C14:0, periplasm) | H2O [cytosol] + phosphatidylethanolamine (ditetradecanoyl, n-C14:0) [cytosol] + ATP [cytosol] → H+ [cytosol] + phosphatidylethanolamine (ditetradecanoyl, n-C14:0) [periplasm] + Phosphate [cytosol] + ADP [cytosol] | several | - | EKO11_2916 | -
phosphatidylethanolamine transport via ABC system (n-C14:1, periplasm) | phosphatidylethanolamine (ditetradec-7-enoyl, n-C14:1) [cytosol] + H2O [cytosol] + ATP [cytosol] → H+ [cytosol] + phosphatidylethanolamine (ditetradec-7-enoyl, n-C14:1) [periplasm] + Phosphate [cytosol] + ADP [cytosol] | several | - | EKO11_2916 | -
phosphatidylethanolamine transport via ABC system (n-C16:0, periplasm) | phosphatidylethanolamine (dihexadecanoyl, n-C16:0) [cytosol] + H2O [cytosol] + ATP [cytosol] → phosphatidylethanolamine (dihexadecanoyl, n-C16:0) [periplasm] + H+ [cytosol] + Phosphate [cytosol] + ADP [cytosol] | several | - | EKO11_2916 | -
phosphatidylethanolamine transport via ABC system (n-C16:1, periplasm) | phosphatidylethanolamine (dihexadec-9enoyl, n-C16:1) [cytosol] + H2O [cytosol] + ATP [cytosol] → H+ [cytosol] + phosphatidylethanolamine (dihexadec-9enoyl, n-C16:1) [periplasm] + Phosphate [cytosol] + ADP [cytosol] | several | - | EKO11_2916 | -
phosphatidylethanolamine transport via ABC system (n-C18:0, periplasm) | phosphatidylethanolamine (dioctadecanoyl, n-C18:0) [cytosol] + H2O [cytosol] + ATP [cytosol] → H+ [cytosol] + Phosphate [cytosol] + phosphatidylethanolamine (dioctadecanoyl, n-C18:0) [periplasm] + ADP [cytosol] | several | - | EKO11_2916 | -
phosphatidylethanolamine transport via ABC system (n-C18:1, periplasm) | phosphatidylethanolamine (dioctadec-11-enoyl, n-C18:1) [cytosol] + H2O [cytosol] + ATP [cytosol] → H+ [cytosol] + Phosphate [cytosol] + phosphatidylethanolamine (dioctadec-11-enoyl, n-C18:1) [periplasm] + ADP [cytosol] | several | - | EKO11_2916 | -
phosphatidylglycerol transport via ABC system (n-C12:0, periplasm) | Phosphatidylglycerol (didodecanoyl, n-C12:0) [cytosol] + H2O [cytosol] + ATP [cytosol] → H+ [cytosol] + Phosphatidylglycerol (didodecanoyl, n-C12:0) [periplasm] + Phosphate [cytosol] + ADP [cytosol] | several | - | EKO11_2916 | -
phosphatidylglycerol transport via ABC system (n-C14:0, periplasm) | Phosphatidylglycerol (ditetradecanoyl, n-C14:0) [cytosol] + H2O [cytosol] + ATP [cytosol] → Phosphatidylglycerol (ditetradecanoyl, n-C14:0) [periplasm] + H+ [cytosol] + Phosphate [cytosol] + ADP [cytosol] | several | - | EKO11_2916 | -
phosphatidylglycerol transport via ABC system (n-C14:1, periplasm) | Phosphatidylglycerol (ditetradec-7-enoyl, n-C14:1) [cytosol] + H2O [cytosol] + ATP [cytosol] → H+ [cytosol] + Phosphatidylglycerol (ditetradec-7-enoyl, n-C14:1) [periplasm] + Phosphate [cytosol] + ADP [cytosol] | several | - | EKO11_2916 | -
phosphatidylglycerol transport via ABC system (n-C16:0, periplasm) | Phosphatidylglycerol (dihexadecanoyl, n-C16:0) [cytosol] + H2O [cytosol] + ATP [cytosol] → H+ [cytosol] + Phosphatidylglycerol (dihexadecanoyl, n-C16:0) [periplasm] + Phosphate [cytosol] + ADP [cytosol] | several | - | EKO11_2916 | -
phosphatidylglycerol transport via ABC system (n-C16:1, periplasm) | H2O [cytosol] + ATP [cytosol] + Phosphatidylglycerol (dihexadec-9-enoyl, n-C16:1) [cytosol] → H+ [cytosol] + Phosphatidylglycerol (dihexadec-9-enoyl, n-C16:1) [periplasm] + Phosphate [cytosol] + ADP [cytosol] | several | - | EKO11_2916 | -
phosphatidylglycerol transport via ABC system (n-C18:0, periplasm) | H2O [cytosol] + Phosphatidylglycerol (dioctadecanoyl, n-C18:0) [cytosol] + ATP [cytosol] → H+ [cytosol] + Phosphatidylglycerol (dioctadecanoyl, n-C18:0) [periplasm] + Phosphate [cytosol] + ADP [cytosol] | several | - | EKO11_2916 | -
phosphatidylglycerol transport via ABC system (n-C18:1, periplasm) | Phosphatidylglycerol (dioctadec-11-enoyl, n-C18:1) [cytosol] + H2O [cytosol] + ATP [cytosol] → H+ [cytosol] + Phosphatidylglycerol (dioctadec-11-enoyl, n-C18:1) [periplasm] + Phosphate [cytosol] + ADP [cytosol] | several | - | EKO11_2916 | -
phosphatidylglycerophosphate transport via ABC system (n-C12:0, periplasm) | Phosphatidylglycerophosphate (didodecanoyl, n-C12:0) [cytosol] + H2O [cytosol] + ATP [cytosol] → H+ [cytosol] + Phosphate [cytosol] + Phosphatidylglycerophosphate (didodecanoyl, n-C12:0) [periplasm] + ADP [cytosol] | several | - | EKO11_2916 | -
phosphatidylglycerophosphate transport via ABC system (n-C14:0, periplasm) | Phosphatidylglycerophosphate (ditetradecanoyl, n-C14:0) [cytosol] + H2O [cytosol] + ATP [cytosol] → H+ [cytosol] + Phosphatidylglycerophosphate (ditetradecanoyl, n-C14:0) [periplasm] + Phosphate [cytosol] + ADP [cytosol] | several | - | EKO11_2916 | -
phosphatidylglycerophosphate transport via ABC system (n-C14:1, periplasm) | H2O [cytosol] + ATP [cytosol] + Phosphatidylglycerophosphate (ditetradec-7-enoyl, n-C14:1) [cytosol] → H+ [cytosol] + Phosphatidylglycerophosphate (ditetradec-7-enoyl, n-C14:1) [periplasm] + Phosphate [cytosol] + ADP [cytosol] | several | - | EKO11_2916 | -
phosphatidylglycerophosphate transport via ABC system (n-C16:0, periplasm) | H2O [cytosol] + ATP [cytosol] + Phosphatidylglycerophosphate (dihexadecanoyl, n-C16:0) [cytosol] → H+ [cytosol] + Phosphatidylglycerophosphate (dihexadecanoyl, n-C16:0) [periplasm] + Phosphate [cytosol] + ADP [cytosol] | several | - | EKO11_2916 | -
phosphatidylglycerophosphate transport via ABC system (n-C16:1, periplasm) | H2O [cytosol] + Phosphatidylglycerophosphate (dihexadec-9-enoyl, n-C16:1) [cytosol] + ATP [cytosol] → H+ [cytosol] + Phosphatidylglycerophosphate (dihexadec-9-enoyl, n-C16:1) [periplasm] + Phosphate [cytosol] + ADP [cytosol] | several | - | EKO11_2916 | -
phosphatidylglycerophosphate transport via ABC system (n-C18:0, periplasm) | H2O [cytosol] + Phosphatidylglycerophosphate (dioctadecanoyl, n-C18:0) [cytosol] + ATP [cytosol] → H+ [cytosol] + Phosphatidylglycerophosphate (dioctadecanoyl, n-C18:0) [periplasm] + Phosphate [cytosol] + ADP [cytosol] | several | - | EKO11_2916 | -
phosphatidylglycerophosphate transport via ABC system (n-C18:1, periplasm) | Phosphatidylglycerophosphate (dioctadec-11-enoyl, n-C18:1) [cytosol] + H2O [cytosol] + ATP [cytosol] → H+ [cytosol] + Phosphatidylglycerophosphate (dioctadec-11-enoyl, n-C18:1) [periplasm] + Phosphate [cytosol] + ADP [cytosol] | several | - | EKO11_2916 | -
protoheme transport via ABC system (periplasm) | H2O [cytosol] + ATP [cytosol] + Protoheme [cytosol] → H+ [cytosol] + Protoheme [periplasm] + Phosphate [cytosol] + ADP [cytosol] | several | 3.6.3.41 | EKO11_1555 and EKO11_1556 and EKO11_1557 and EKO11_1558 and EKO11_1559 | -
L-phenylalanine reversible transport via proton symport (periplasm) | H+ [periplasm] + L-Phenylalanine [periplasm] ⇌ H+ [cytosol] + L-Phenylalanine [cytosol] | several | - | EKO11_2348 or EKO11_3804 or EKO11_3291 | -
Pantothenate sodium symporter (periplasm) | (R)-Pantothenate [periplasm] + Sodium [periplasm] → (R)-Pantothenate [cytosol] + Sodium [cytosol] | several | - | EKO11_0467 | -
propanal transport via channel (periplasm) | Propanal [cytosol] ⇌ Propanal [periplasm] | several | - | - | -
Na+/Propionate symporter (periplasm) | Sodium [periplasm] + Propionate (n-C3:0) [periplasm] → Propionate (n-C3:0) [cytosol] + Sodium [cytosol] | several | - | EKO11_2815 | -
3-phenylpropionate transport via proton symport, reversible (periplasm) | H+ [periplasm] + Phenylpropanoate [periplasm] ⇌ H+ [cytosol] + Phenylpropanoate [cytosol] | several | - | EKO11_1197 | -
L-Prolinylglycine (Pro-Gly) transport via ABC system (periplasm) | H2O [cytosol] + L-Prolinylglycine [periplasm] + ATP [cytosol] → H+ [cytosol] + L-Prolinylglycine [cytosol] + Phosphate [cytosol] + ADP [cytosol] | several | - | EKO11_0188 and EKO11_0190 and EKO11_0191 and EKO11_0192 and EKO11_0193 | -
L-proline transport via ABC system (periplasm) | H2O [cytosol] + ATP [cytosol] + L-Proline [periplasm] → H+ [cytosol] + L-Proline [cytosol] + Phosphate [cytosol] + ADP [cytosol] | several | - | EKO11_1094 and EKO11_1093 and EKO11_1092 | -
L-proline reversible transport via proton symport (periplasm) | H+ [periplasm] + L-Proline [periplasm] ⇌ H+ [cytosol] + L-Proline [cytosol] | several | - | EKO11_4208 | -
Na+/Proline-L symporter (periplasm) | Sodium [periplasm] + L-Proline [periplasm] → L-Proline [cytosol] + Sodium [cytosol] | several | - | EKO11_2815 | -
psicoselysine transport via proton symport (periplasm) | H+ [periplasm] + psicoselysine [periplasm] → H+ [cytosol] + psicoselysine [cytosol] | several | - | EKO11_0374 | -
putrescine transport via ABC system (periplasm) | H2O [cytosol] + Putrescine [periplasm] + ATP [cytosol] → H+ [cytosol] + Putrescine [cytosol] + Phosphate [cytosol] + ADP [cytosol] | several | 3.6.3.31 | (EKO11_2982 and EKO11_2981 and EKO11_2980 and EKO11_2979) or (EKO11_2708 and EKO11_2709 and EKO11_2710 and EKO11_2711) or (EKO11_2379 and EKO11_2378 and EKO11_2377 and EKO11_2376) | -
putrescine/ornithine antiporter (periplasm) | Putrescine [periplasm] + Ornithine [cytosol] ⇌ Ornithine [periplasm] + Putrescine [cytosol] | several | - | EKO11_3188 | -
arginine/ornithine antiporter (periplasm) | L-Arginine [periplasm] + Ornithine [cytosol] ⇌ Ornithine [periplasm] + L-Arginine [cytosol] | several | - | EKO11_2172 | -
Arginine/agmatine antiport (periplasm) | Agmatine [cytosol] + L-Arginine [periplasm] ⇌ Agmatine [periplasm] + L-Arginine [cytosol] | several | - | EKO11_4204 | -
L-arginine transport out via proton antiport (cytoplasm to periplasm) | H+ [periplasm] + L-Arginine [cytosol] → H+ [cytosol] + L-Arginine [periplasm] | several | - | EKO11_0809 | -
L-arginine transport via ABC system (periplasm) | H2O [cytosol] + ATP [cytosol] + L-Arginine [periplasm] → H+ [cytosol] + L-Arginine [cytosol] + Phosphate [cytosol] + ADP [cytosol] | several | 3.6.3.21 | (EKO11_1455 and EKO11_1458 and EKO11_1459 and EKO11_1457) or (EKO11_2973 and EKO11_2976 and EKO11_2975 and EKO11_2972 and EKO11_2974) | -
ornithine transport via ABC system (periplasm) | Ornithine [periplasm] + H2O [cytosol] + ATP [cytosol] → H+ [cytosol] + ADP [cytosol] + Phosphate [cytosol] + Ornithine [cytosol] | several | 3.6.3.21 | EKO11_1455 and EKO11_1458 and EKO11_1459 and EKO11_1457 | -
putrescine transport in via proton symport | H+ [periplasm] + Putrescine [periplasm] → H+ [cytosol] + Putrescine [cytosol] | several | - | EKO11_2554 or EKO11_3188 | -
pyridoxamine import | Pyridoxamine [periplasm] → Pyridoxamine [cytosol] | several | - | - | -
pyridoxine import | Pyridoxine [periplasm] → Pyridoxine [cytosol] | several | - | - | -
pyridoxal import | Pyridoxal [periplasm] → Pyridoxal [cytosol] | several | - | - | -
Quinate transport (periplasm) | Quinate [periplasm] ⇌ Quinate [cytosol] | several | - | - | -
D-ribose transport via ABC system (periplasm) | D-Ribose [periplasm] + H2O [cytosol] + ATP [cytosol] → H+ [cytosol] + D-Ribose [cytosol] + Phosphate [cytosol] + ADP [cytosol] | several | 3.6.3.17 | (EKO11_4080 and EKO11_4083 and EKO11_4082 and EKO11_4081) or (EKO11_4231 and EKO11_4230 and EKO11_4232) | -
L-rhamnose transport via proton symport (periplasm) | H+ [periplasm] + L-Rhamnose [periplasm] → H+ [cytosol] + L-Rhamnose [cytosol] | several | - | EKO11_4449 | -
D-sorbitol transport via PEP:Pyr PTS (periplasm) | Phosphoenolpyruvate [cytosol] + D-Sorbitol [periplasm] → Pyruvate [cytosol] + D-Sorbitol 6-phosphate [cytosol] | several | - | EKO11_1313 and EKO11_1312 and EKO11_1073 and EKO11_1071 and EKO11_1072 | -
L-serine reversible transport via proton symport (periplasm) | H+ [periplasm] + L-Serine [periplasm] ⇌ H+ [cytosol] + L-Serine [cytosol] | several | - | EKO11_0972 or EKO11_0601 | -
L-serine via sodium symport (periplasm) | L-Serine [periplasm] + Sodium [periplasm] → L-Serine [cytosol] + Sodium [cytosol] | several | - | EKO11_0630 | -
shikimate transport in via proton symport (periplasm) | H+ [periplasm] + Shikimate [periplasm] → H+ [cytosol] + Shikimate [cytosol] | several | - | EKO11_1797 | -
sucrose transport via PEP:Pyr  (periplasm) | Sucrose [periplasm] + Phosphoenolpyruvate [cytosol] → Sucrose 6-phosphate [cytosol] + Pyruvate [cytosol] | several | - | EKO11_1311 and EKO11_1300 and EKO11_1313 and EKO11_1312 | -
sulfoacetate transport via ABC system (periplasm) | sulfoacetate [periplasm] + H2O [cytosol] + ATP [cytosol] → H+ [cytosol] + ADP [cytosol] + sulfoacetate [cytosol] + Phosphate [cytosol] | several | - | EKO11_2894 and EKO11_2897 and EKO11_2896 | -
D-tartrate transport via proton symport (3 H) (periplasm) | 3 H+ [periplasm] + D-tartrate [periplasm] → 3 H+ [cytosol] + D-tartrate [cytosol] | several | - | EKO11_4196 | -
taurine transport via ABC system (periplasm) | Taurine [periplasm] + H2O [cytosol] + ATP [cytosol] → H+ [cytosol] + Taurine [cytosol] + Phosphate [cytosol] + ADP [cytosol] | several | 3.6.3.36 | EKO11_3480 and EKO11_3479 and EKO11_3478 | -
thiol:disulfide reductase (DsbC) | protein disulfide isomerase II (oxidized) [periplasm] + fused thiol:disulfide interchange protein (reduced) [cytosol] → protein disulfide isomerase II (reduced) [periplasm] + fused thiol:disulfide interchange protein (oxidized) [cytosol] | several | - | EKO11_0838 and EKO11_4182 | -
thiol:disulfide reductase (DsbG) | periplasmic disulfide isomerase/thiol-disulphide oxidase (oxidized) [periplasm] + fused thiol:disulfide interchange protein (reduced) [cytosol] → periplasmic disulfide isomerase/thiol-disulphide oxidase (reduced) [periplasm] + fused thiol:disulfide interchange protein (oxidized) [cytosol] | several | - | EKO11_4182 and EKO11_3260 | -
thymidine transport in via proton symport (periplasm) | H+ [periplasm] + Thymidine [periplasm] → H+ [cytosol] + Thymidine [cytosol] | several | - | EKO11_1326 or EKO11_0764 | -
thiamine transport via ABC system (periplasm) | H2O [cytosol] + Thiamin [periplasm] + ATP [cytosol] → H+ [cytosol] + Thiamin [cytosol] + Phosphate [cytosol] + ADP [cytosol] | several | - | EKO11_3846 and EKO11_3847 and EKO11_3848 | -
thymine transport out via proton antiport (periplasm) | H+ [periplasm] + Thymine [cytosol] → Thymine [periplasm] + H+ [cytosol] | several | - | - | -
trehalose transport via PEP:Pyr PTS (periplasm) | Trehalose [periplasm] + Phosphoenolpyruvate [cytosol] → alpha,alpha'-Trehalose 6-phosphate [cytosol] + Pyruvate [cytosol] | several | 2.7.1.69 | EKO11_1311 and EKO11_1313 and EKO11_1312 and EKO11_4071 | -
L-tryptophan reversible transport via proton symport (periplasm) | H+ [periplasm] + L-Tryptophan [periplasm] ⇌ H+ [cytosol] + L-Tryptophan [cytosol] | several | - | EKO11_0555 or EKO11_4640 or EKO11_2348 or EKO11_3804 | -
L-tyrosine reversible transport via proton symport (periplasm) | H+ [periplasm] + L-Tyrosine [periplasm] ⇌ H+ [cytosol] + L-Tyrosine [cytosol] | several | - | EKO11_2348 or EKO11_1864 or EKO11_3804 or EKO11_3291 | -
uracil transport in via proton symport (periplasm) | H+ [periplasm] + Uracil [periplasm] → H+ [cytosol] + Uracil [cytosol] | several | - | EKO11_1237 | -
uracil transport in via proton symport, reversible (periplasm) | H+ [periplasm] + Uracil [periplasm] ⇌ H+ [cytosol] + Uracil [cytosol] | several | - | EKO11_2824 | -
Urea transport via facilitate diffusion (periplasm) | Urea [periplasm] ⇌ Urea [cytosol] | several | - | EKO11_4388 | -
uridine transport in via proton symport (periplasm) | H+ [periplasm] + Uridine [periplasm] → H+ [cytosol] + Uridine [cytosol] | several | - | EKO11_1326 or EKO11_0764 | -
L-valine transport via ABC system (periplasm) | L-Valine [periplasm] + H2O [cytosol] + ATP [cytosol] → H+ [cytosol] + Phosphate [cytosol] + ADP [cytosol] + L-Valine [cytosol] | several | - | EKO11_0289 and EKO11_0288 and EKO11_0286 and EKO11_0281 and EKO11_0287 | -
L-valine reversible transport via proton symport (periplasm) | H+ [periplasm] + L-Valine [periplasm] ⇌ H+ [cytosol] + L-Valine [cytosol] | several | - | EKO11_3448 or (EKO11_1089 and EKO11_1090) | -
xanthine transport in via proton symport (periplasm) | H+ [periplasm] + Xanthine [periplasm] → H+ [cytosol] + Xanthine [cytosol] | several | - | EKO11_0068 or EKO11_0849 | -
xanthine reversible transport (periplasm) | Xanthine [periplasm] ⇌ Xanthine [cytosol] | several | - | - | -
L-xylulose transport in via proton symport (periplasm) | H+ [periplasm] + L-Xylulose [periplasm] → H+ [cytosol] + L-Xylulose [cytosol] | several | - | EKO11_0149 and EKO11_0148 and EKO11_0147 | -
D-xylose transport via ABC system (periplasm) | D-Xylose [periplasm] + H2O [cytosol] + ATP [cytosol] → D-Xylose [cytosol] + H+ [cytosol] + Phosphate [cytosol] + ADP [cytosol] | several | - | EKO11_0160 and EKO11_0159 and EKO11_0158 | -
D-xylose transport in via proton symport (periplasm) | H+ [periplasm] + D-Xylose [periplasm] → D-Xylose [cytosol] + H+ [cytosol] | several | - | EKO11_4292 | -
hexanoate transport via proton symport, reversible (periplasm) | H+ [periplasm] + Hexanoate (n-C6:0) [periplasm] ⇌ H+ [cytosol] + Hexanoate (n-C6:0) [cytosol] | several | - | - | -
4-hydroxy-L-threonine transport | H+ [periplasm] + 4-Hydroxy-L-threonine [periplasm] ⇌ 4-Hydroxy-L-threonine [cytosol] + H+ [cytosol] | several | - | EKO11_0601 | -
1-deoxy-d-xyluose transport | H+ [periplasm] + 1-deoxy-D-xylulose [periplasm] → H+ [cytosol] + 1-deoxy-D-xylulose [cytosol] | several | - | - | -
N-Acetyl-D-galactosamine transport via PEP:Pyr PTS  (periplasm) | N-Acetyl-D-galactosamine [periplasm] + Phosphoenolpyruvate [cytosol] → N Acetyl D galactosamine 6 phosphate [cytosol] + Pyruvate [cytosol] | several | - | EKO11_0586 and EKO11_0585 and EKO11_0584 and EKO11_0583 and EKO11_0582 | -
L-arabinose transport via ABC system (periplasm) | L-Arabinose [periplasm] + H2O [cytosol] + ATP [cytosol] → H+ [cytosol] + ADP [cytosol] + L-Arabinose [cytosol] + Phosphate [cytosol] | several | 3.6.3.17 | EKO11_1870 and EKO11_1871 and EKO11_1872 | -
L-arabinose transport via proton symport (periplasm) | H+ [periplasm] + L-Arabinose [periplasm] ⇌ L-Arabinose [cytosol] + H+ [cytosol] | several | - | EKO11_0899 | -
L-arabinose transport via proton antiport (periplasm) | H+ [periplasm] + L-Arabinose [cytosol] → L-Arabinose [periplasm] + H+ [cytosol] | several | - | EKO11_2288 | -
Lysine/Cadaverine antiporter (periplasm) | H+ [periplasm] + L-Lysine [periplasm] + 1,5-Diaminopentane [cytosol] → H+ [cytosol] + 1,5-Diaminopentane [periplasm] + L-Lysine [cytosol] | several | - | EKO11_4186 | -
L-lysine transport out via proton antiport (cytoplasm to periplasm) | H+ [periplasm] + L-Lysine [cytosol] → H+ [cytosol] + L-Lysine [periplasm] | several | - | EKO11_0809 | -
L-lysine transport via ABC system (periplasm) | L-Lysine [periplasm] + H2O [cytosol] + ATP [cytosol] → H+ [cytosol] + L-Lysine [cytosol] + Phosphate [cytosol] + ADP [cytosol] | several | 3.6.3.21 | EKO11_1455 and EKO11_1458 and EKO11_1459 and EKO11_1457 | -
L-lysine transport in via proton symport (periplasm) | H+ [periplasm] + L-Lysine [periplasm] → H+ [cytosol] + L-Lysine [cytosol] | several | - | EKO11_1598 | -
D-carnitine transport via ABC system (periplasm) | H2O [cytosol] + ATP [cytosol] + D-Carnitine [periplasm] → H+ [cytosol] + D-Carnitine [cytosol] + Phosphate [cytosol] + ADP [cytosol] | several | - | EKO11_1094 and EKO11_1093 and EKO11_1092 | -
D-carnitine outward transport (H+ antiport) | H+ [periplasm] + D-Carnitine [periplasm] ⇌ H+ [cytosol] + D-Carnitine [cytosol] | several | - | EKO11_4208 | -
L-carnitine/D-carnitine antiporter (periplasm) | L-Carnitine [periplasm] + D-Carnitine [cytosol] → L-Carnitine [cytosol] + D-Carnitine [periplasm] | several | - | EKO11_3872 | -
L-cysteine export via ABC system (cytoplasm to periplasm) | H2O [cytosol] + ATP [cytosol] + L-Cysteine [cytosol] → H+ [cytosol] + Phosphate [cytosol] + ADP [cytosol] + L-Cysteine [periplasm] | several | 3.6.3.21 | EKO11_2951 and EKO11_2950 | -
L-cysteine uptake via ABC system (periplasm) | L-Cysteine [periplasm] + H2O [cytosol] + ATP [cytosol] → H+ [cytosol] + ADP [cytosol] + Phosphate [cytosol] + L-Cysteine [cytosol] | several | 3.6.3.21 | - | -
L-cysteine export via facilitated transport | L-Cysteine [cytosol] → L-Cysteine [periplasm] | several | - | EKO11_1155 or EKO11_2277 | -
formate transport via proton symport (uptake only, periplasm) | H+ [periplasm] + Formate [periplasm] → H+ [cytosol] + Formate [cytosol] | several | - | EKO11_1242 | -
formate transport via diffusion (cytoplasm to periplasm) | Formate [cytosol] → Formate [periplasm] | several | - | EKO11_1242 | -
glutathione export via ABC system (cytoplasm to periplasm) | H2O [cytosol] + ATP [cytosol] + Reduced glutathione [cytosol] → H+ [cytosol] + Reduced glutathione [periplasm] + ADP [cytosol] + Phosphate [cytosol] | several | - | EKO11_2951 and EKO11_2950 | -
Reduced glutathione via ABC system (periplasm) | Reduced glutathione [periplasm] + H2O [cytosol] + ATP [cytosol] → H+ [cytosol] + Phosphate [cytosol] + Reduced glutathione [cytosol] + ADP [cytosol] | several | - | EKO11_3056 and EKO11_3055 and EKO11_3054 and EKO11_3053 | -
Indole transport via proton symport, irreversible (periplasm) | H+ [cytosol] + Indole [cytosol] → H+ [periplasm] + Indole [periplasm] | several | - | (EKO11_0460 and EKO11_0226) and EKO11_0683 | -
Indole transport via proton symport, reversible (periplasm) | H+ [periplasm] + Indole [periplasm] ⇌ H+ [cytosol] + Indole [cytosol] | several | - | EKO11_0555 | -
Lactose transport via proton aniport (periplasm) | H+ [periplasm] + Lactose [cytosol] → H+ [cytosol] + Lactose [periplasm] | several | - | EKO11_1584 or EKO11_3843 or EKO11_2288 | -
Lactose transport via proton symport (periplasm) | H+ [periplasm] + Lactose [periplasm] ⇌ H+ [cytosol] + Lactose [cytosol] | several | - | EKO11_3499 | -
melibiose transport in via symport (periplasm) | H+ [periplasm] + Melibiose [periplasm] → H+ [cytosol] + Melibiose [cytosol] | several | - | EKO11_4199 | -
melibiose transport in via antiport (periplasm) | H+ [periplasm] + Melibiose [cytosol] → H+ [cytosol] + Melibiose [periplasm] | several | - | EKO11_2288 | -
spermidine transport via ABC system (periplasm) | Spermidine [periplasm] + H2O [cytosol] + ATP [cytosol] → H+ [cytosol] + Spermidine [cytosol] + Phosphate [cytosol] + ADP [cytosol] | several | 3.6.3.31 | (EKO11_2708 and EKO11_2709 and EKO11_2710 and EKO11_2711) or (EKO11_2379 and EKO11_2378 and EKO11_2377 and EKO11_2376) | -
spermidine transport out via proton antiport (periplasm) | H+ [periplasm] + Spermidine [cytosol] → H+ [cytosol] + Spermidine [periplasm] | several | - | EKO11_2179 and EKO11_2178 | -
L-threonine transport via ABC system (periplasm) | H2O [cytosol] + L-Threonine [periplasm] + ATP [cytosol] → H+ [cytosol] + L-Threonine [cytosol] + Phosphate [cytosol] + ADP [cytosol] | several | - | EKO11_0289 and EKO11_0288 and EKO11_0286 and EKO11_0281 and EKO11_0287 | -
L-threonine efflux transport via proton antiport (periplasm) | H+ [periplasm] + L-Threonine [cytosol] → H+ [cytosol] + L-Threonine [periplasm] | several | - | EKO11_3073 or EKO11_4534 | -
L-threonine reversible transport via proton symport (periplasm) | H+ [periplasm] + L-Threonine [periplasm] ⇌ H+ [cytosol] + L-Threonine [cytosol] | several | - | EKO11_0601 | -
L-threonine  via sodium symport (periplasm) | L-Threonine [periplasm] + Sodium [periplasm] → Sodium [cytosol] + L-Threonine [cytosol] | several | - | EKO11_0630 | -
D-arabinose transport via proton symport (periplasm) | H+ [periplasm] + D-Arabinose [periplasm] ⇌ H+ [cytosol] + D-Arabinose [cytosol] | several | - | EKO11_0899 | -
D-arabinose transport via proton antiport (periplasm) | H+ [periplasm] + D-Arabinose [cytosol] → H+ [cytosol] + D-Arabinose [periplasm] | several | - | EKO11_2288 | -
D-arabinose transport via ABC system (periplasm) | D-Arabinose [periplasm] + H2O [cytosol] + ATP [cytosol] → H+ [cytosol] + D-Arabinose [cytosol] + Phosphate [cytosol] + ADP [cytosol] | several | - | EKO11_1870 and EKO11_1871 and EKO11_1872 | -

Subsystem: Transport, Inner Membrane